bsubtilis (hollowjellyfish0405/GEM-Analysis-gapseq-AlphaGEM-Zebrafish): acetylene degradation
Organism: an organism or community that the file does not name
21 reactions and 6 genes.

1. ATP:acetate phosphotransferase, EC 2.7.2.1
   ATP + Acetate ⇌ ADP + Acetylphosphate  (cytosol)
   Genes: sp_P37877_P37877

2. acetyl-CoA:phosphate acetyltransferase, EC 2.3.1.8
   Phosphate + Acetyl-CoA ⇌ CoA + Acetylphosphate  (cytosol)
   Genes: sp_P39646_P39646

3. Ethanol:NAD+ oxidoreductase, EC 1.1.1.1
   NAD + Ethanol ⇌ H+ + NADH + Acetaldehyde  (cytosol)
   Genes: sp_C0SPA5_C0SPA5 or sp_P71017_P71017

4. acetaldehyde:NAD+ oxidoreductase (CoA-acetylating), EC 1.2.1.10
   NAD + CoA + Acetaldehyde ⇌ H+ + NADH + Acetyl-CoA  (cytosol)

5. Glycerol:NAD+ oxidoreductase, EC 1.1.1.21, 1.1.1.139
   NAD + Glycerol ⇌ H+ + NADH + D-Glyceraldehyde  (cytosol)
   Genes: sp_C0SPA5_C0SPA5 or sp_O32210_O32210 or sp_O34678_O34678 or sp_P71017_P71017

6. butanal:NAD+ oxidoreductase (CoA-acylating), EC 1.2.1.10
   NAD + CoA + Butanal ⇌ H+ + NADH + Butyryl-CoA  (cytosol)

7. Retinol:NAD+ oxidoreductase, EC 1.1.1.1
   NAD + Retinol ⇌ H+ + NADH + Retinal  (cytosol)
   Genes: sp_C0SPA5_C0SPA5 or sp_P71017_P71017

8. Propane-1,3-diol:NAD+ 1-oxidoreductase, EC 1.1.1.202
   H+ + NADH + Propanal ⇌ NAD + Optal  (cytosol)
   Genes: sp_C0SPA5_C0SPA5 or sp_P71017_P71017

9. Phenylethylalcohol:NAD+ oxidoreductase, EC 1.1.1.1
   NAD + 2-phenylethanol ⇌ H+ + NADH + alpha-Tolualdehyde  (cytosol)
   Genes: sp_C0SPA5_C0SPA5 or sp_P71017_P71017

10. 4-Hydroxyphenylethanol:NAD+ oxidoreductase, EC 1.1.1.1
   NAD + Tyrosol ⇌ H+ + NADH + 4-Hydroxyphenylacetaldehyde  (cytosol)
   Genes: sp_C0SPA5_C0SPA5 or sp_P71017_P71017

11. rxn03282, EC 1.1.1.1
   NAD + 5beta-Cholestane-3alpha,7alpha,26-triol ⇌ H+ + NADH + 3alpha,7alpha-Dihydroxy-5beta-cholestan-26-al  (cytosol)
   Genes: sp_C0SPA5_C0SPA5 or sp_P71017_P71017

12. 3,4-Dihydroxyphenylethyleneglycol:NAD+ oxidoreductase, EC 1.1.1.1
   NAD + 3,4-Dihydroxyphenylethyleneglycol ⇌ H+ + NADH + 3,4-Dihydroxymandelaldehyde  (cytosol)
   Genes: sp_C0SPA5_C0SPA5 or sp_P71017_P71017

13. 3-Methylbutanol:NAD(P) oxidoreductase, EC 1.1.1.1
   NAD + Isoamyl alcohol ⇌ H+ + NADH + 3-Methylbutanal  (cytosol)
   Genes: sp_C0SPA5_C0SPA5 or sp_P71017_P71017

14. 1-hydroxymethylnaphthalene:NAD+ oxidoreductase, EC 1.1.1.1
   NAD + 1-Naphthalenemethanol ⇌ H+ + NADH + 1-Naphthaldehyde  (cytosol)
   Genes: sp_C0SPA5_C0SPA5 or sp_P71017_P71017

15. (2-naphthyl)methanol:NAD+ oxidoreductase, EC 1.1.1.1
   NAD + (2-Naphthyl)methanol ⇌ H+ + NADH + 2-Naphthaldehyde  (cytosol)
   Genes: sp_C0SPA5_C0SPA5 or sp_P71017_P71017

16. Trichloroethanol:NAD+ oxidoreductase, EC 1.1.1.1
   H+ + NADH + Chloral hydrate → H2O + NAD + Trichloroethanol  (cytosol)
   Genes: sp_C0SPA5_C0SPA5 or sp_P71017_P71017

17. alcophosphamide:NAD+ oxidoreductase, EC 1.1.1.1
   H+ + NADH + Aldophosphamide ⇌ NAD + Alcophosphamide  (cytosol)
   Genes: sp_C0SPA5_C0SPA5 or sp_P71017_P71017

18. 2-phenyl-1,3-propanediol monocarbamate:NAD+ oxidoreductase, EC 1.1.1.1
   NAD + 2-Phenyl-1,3-propanediol monocarbamate ⇌ H+ + NADH + 3-Carbamoyl-2-phenylpropionaldehyde  (cytosol)
   Genes: sp_C0SPA5_C0SPA5 or sp_P71017_P71017

19. 4-hydroxy-5-phenyltetrahydro-1,3-oxazin-2-one:NAD+ oxidoreductase, EC 1.1.1.1
   NAD + 4-Hydroxy-5-phenyltetrahydro-1,3-oxazin-2-one ⇌ H+ + NADH + 5-Phenyl-1,3-oxazinane-2,4-dione  (cytosol)
   Genes: sp_C0SPA5_C0SPA5 or sp_P71017_P71017

20. trans-3-Chloro-2-propene-1-ol:NAD+ oxidoreductase, EC 1.1.1.1
   NAD + trans-3-Chloro-2-propene-1-ol ⇌ H+ + NADH + 3-Chloroallyl aldehyde  (cytosol)
   Genes: sp_C0SPA5_C0SPA5 or sp_P71017_P71017

21. cis-3-Chloro-2-propene-1-ol:NAD+ oxidoreductase, EC 1.1.1.1
   NAD + cis-3-Chloro-2-propene-1-ol ⇌ H+ + NADH + cis-3-Chloroallyl aldehyde  (cytosol)
   Genes: sp_C0SPA5_C0SPA5 or sp_P71017_P71017